One subsystem of AGORA 1.03 Listeria monocytogenes J0161, FSL R2-499, a genome-scale metabolic model of Listeria monocytogenes J0161, FSL R2-499: 155 reactions and 110 genes.

reaction | equation | compartment | EC | gene rule | PMID
Demand for ATP, Cytosolic | ATP + H2O -> ADP + H+ + phosphate | cytosol | - | - | -
DNA replication | -> DNA replication | cytosol | - | 393130.11.peg.7 and 393130.11.peg.6 and 393130.11.peg.1500 and 393130.11.peg.1607 and 393130.11.peg.1527 and 393130.11.peg.1621 and 393130.11.peg.1850 and (393130.11.peg.53 or 393130.11.peg.2586) and 393130.11.peg.1999 and 393130.11.peg.171 and 393130.11.peg.2000 and 393130.11.peg.1330 and 393130.11.peg.1319 and 393130.11.peg.1 and 393130.11.peg.2836 and 393130.11.peg.1805 and 393130.11.peg.2 and 393130.11.peg.1871 and 393130.11.peg.1982 and 393130.11.peg.1804 and 393130.11.peg.1331 | -
Protein biosynthesis | -> Protein biosynthesis | cytosol | - | 393130.11.peg.239 and 393130.11.peg.2744 and 393130.11.peg.2743 and 393130.11.peg.2748 and 393130.11.peg.2758 and 393130.11.peg.54 and 393130.11.peg.250 and 393130.11.peg.2746 and 393130.11.peg.2756 and 393130.11.peg.2757 and 393130.11.peg.2612 and 393130.11.peg.1944 and 393130.11.peg.1606 and 393130.11.peg.2252 and 393130.11.peg.1264 and 393130.11.peg.1589 and 393130.11.peg.2784 and 393130.11.peg.2752 and 393130.11.peg.1705 and 393130.11.peg.1703 and 393130.11.peg.1515 and 393130.11.peg.2735 and 393130.11.peg.1263 and 393130.11.peg.1801 and 393130.11.peg.1645 and 393130.11.peg.228 and 393130.11.peg.2741 and 393130.11.peg.1870 and 393130.11.peg.1566 and 393130.11.peg.2725 and 393130.11.peg.2755 and 393130.11.peg.2986 and 393130.11.peg.2724 and 393130.11.peg.260 and 393130.11.peg.1863 and 393130.11.peg.1830 and 393130.11.peg.1829 and (393130.11.peg.522 or 393130.11.peg.2097) and 393130.11.peg.2878 and 393130.11.peg.2736 and 393130.11.peg.2759 and 393130.11.peg.1504 and 393130.11.peg.52 and 393130.11.peg.2751 and 393130.11.peg.2750 and 393130.11.peg.2069 and 393130.11.peg.2785 and 393130.11.peg.186 and 393130.11.peg.2754 and 393130.11.peg.2749 and 393130.11.peg.2745 and 393130.11.peg.1800 and 393130.11.peg.2742 and 393130.11.peg.1567 and 393130.11.peg.1551 and 393130.11.peg.248 and 393130.11.peg.1599 and 393130.11.peg.1802 and 393130.11.peg.259 and (393130.11.peg.2747 or 393130.11.peg.1928) and 393130.11.peg.1375 and 393130.11.peg.2760 and 393130.11.peg.2753 and 393130.11.peg.1526 and 393130.11.peg.1503 and 393130.11.peg.1643 and 393130.11.peg.61 and 393130.11.peg.261 and 393130.11.peg.2625 and 393130.11.peg.2761 and 393130.11.peg.1833 and 393130.11.peg.2737 and 393130.11.peg.1843 and 393130.11.peg.2733 and 393130.11.peg.1587 | -
RNA transcription | -> RNA transcription | cytosol | - | 393130.11.peg.1953 and 393130.11.peg.1499 and 393130.11.peg.2985 and 393130.11.peg.306 and 393130.11.peg.2734 and 393130.11.peg.1838 and 393130.11.peg.305 and 393130.11.peg.276 and 393130.11.peg.1851 and 393130.11.peg.275 and 393130.11.peg.1367 | -
Boundary reactions, cytosol, leaves the system: 5-Methylthio-D-ribose; Hydroquinone; Biotin; cardiolipin (tetraoctadecanoyl, n-C18:0); cardiolipin (14-methyl-hexadecanoyl, anteiso-C17); cardiolipin (15-methyl-hexadecanoyl, iso-C17); 5-Deoxyadenosine.
Boundary reactions, cytosol, both ways: 4,5-dihydroxy-2,3-pentanedione; Produced biomass; Peptidoglycan polymer (n-1 subunits).
Boundary reactions, extracellular space, both ways: 1,2-Diacyl-sn-glycerol (dioctadecanoyl, n-C18:0); (S)-propane-1,2-diol; 4-Aminobutanoate; chenodeoxycholate; acetate; acetaldehyde; N-acetyl-D-glucosamine; (R)-Acetoin; Adenosylcobalamin; D-alanine; L-alanine; L-alanyl-L-aspartate; L-alanyl-L-glutamine; L-alanyl-L-glutamate; L-alanylglycine; L-alanyl-L-histidine; L-alanyl-L-leucine; L-alanyl-L-threonine; Allantoin; L-arabinose; Arbutin; L-argininium(1+); Arsenobetaine; L-asparagine; arsenite; arsenate; L-aspartate(1-); Biotin; butyrate; calcium(2+); Cob(I)alamin; Cob(II)alamin; Cadmium; cellobiose; L-cysteinylglycine; Choline; Cholate; Choline sulfate; Chloride; carbon dioxide; Co2+; L-Carnitine; cytosine; crotonobetaine; Cu2+; L-cysteine; laurate; Dextrin; glycochenodeoxycholate; etha; ethanol; Fe2+; Fe3+; Formate; D-Fructose; galactitol; D-Glucosamine; gamma-butyrobetaine; glycolaldehyde; glycocholate; D-glucose; L-glutamine; L-glutamate(1-); Glycine; Glycyl-L-asparagine; Glycyl-L-aspartate; glycine betaine; Glycerol; Gly-Cys; Glycyl-L-glutamine; Glycyl-L-glutamate; Glycylleucine; Glycyl-L-methionine; Glycylphenylalanine; Glycylproline; Glycyl-L-tyrosine; proton; Water; Hexadecanoate (n-C16:0); Hg2+; L-histidine; Hypoxanthine; L-isoleucine; indole-3-acetate; Isobutyrate, 2-Methylpropanoate; Isocaproate; Isovalerate, 3-Methylbutanoate; potassium; (S)-lactate; Lactose; L-leucine; L-lysinium(1+); Maltose; Maltohexaose; maltotriose; D-Mannose; D-Methionine; L-methionine; L-methionyl-L-alanine; L-methionine-R-sulfoxide; L-Methionine Sulfoxide; magnesium; Mn2+; D-Mannitol; Sodium; Nicotinate; Ammonium; Nitrite; O2; octadecanoate (n-C18:0); Lead; L-phenylalanine; Protoheme; hydrogenphosphate; Diphosphate; L-proline; Putrescine; Ubiquinone-8; Riboflavin; L-Rhamnose; Salicin; D-glucitol; D-serine; L-serine; sulfate; Spermidine; Succinate; Sucrose; Taurine; taurocholate; taurochenodeoxycholate; Thiamin; L-threonine; Trehalose; tetradecanoate (n-C14:0); L-tyrosine; uracil; Urea; L-valine; Xanthine; Zinc.

Genes: 393130.11.peg.7, 393130.11.peg.6, 393130.11.peg.1500, 393130.11.peg.1607, 393130.11.peg.1527, 393130.11.peg.1621, 393130.11.peg.1850, 393130.11.peg.53, 393130.11.peg.2586, 393130.11.peg.1999, 393130.11.peg.171, 393130.11.peg.2000, 393130.11.peg.1330, 393130.11.peg.1319, 393130.11.peg.1, 393130.11.peg.2836, 393130.11.peg.1805, 393130.11.peg.2, 393130.11.peg.1871, 393130.11.peg.1982, 393130.11.peg.1804, 393130.11.peg.1331, 393130.11.peg.239, 393130.11.peg.2744, 393130.11.peg.2743, 393130.11.peg.2748, 393130.11.peg.2758, 393130.11.peg.54, 393130.11.peg.250, 393130.11.peg.2746, 393130.11.peg.2756, 393130.11.peg.2757, 393130.11.peg.2612, 393130.11.peg.1944, 393130.11.peg.1606, 393130.11.peg.2252, 393130.11.peg.1264, 393130.11.peg.1589, 393130.11.peg.2784, 393130.11.peg.2752, 393130.11.peg.1705, 393130.11.peg.1703, 393130.11.peg.1515, 393130.11.peg.2735, 393130.11.peg.1263, 393130.11.peg.1801, 393130.11.peg.1645, 393130.11.peg.228, 393130.11.peg.2741, 393130.11.peg.1870, 393130.11.peg.1566, 393130.11.peg.2725, 393130.11.peg.2755, 393130.11.peg.2986, 393130.11.peg.2724, 393130.11.peg.260, 393130.11.peg.1863, 393130.11.peg.1830, 393130.11.peg.1829, 393130.11.peg.522, 393130.11.peg.2097, 393130.11.peg.2878, 393130.11.peg.2736, 393130.11.peg.2759, 393130.11.peg.1504, 393130.11.peg.52, 393130.11.peg.2751, 393130.11.peg.2750, 393130.11.peg.2069, 393130.11.peg.2785, 393130.11.peg.186, 393130.11.peg.2754, 393130.11.peg.2749, 393130.11.peg.2745, 393130.11.peg.1800, 393130.11.peg.2742, 393130.11.peg.1567, 393130.11.peg.1551, 393130.11.peg.248, 393130.11.peg.1599, 393130.11.peg.1802, 393130.11.peg.259, 393130.11.peg.2747, 393130.11.peg.1928, 393130.11.peg.1375, 393130.11.peg.2760, 393130.11.peg.2753, 393130.11.peg.1526, 393130.11.peg.1503, 393130.11.peg.1643, 393130.11.peg.61, 393130.11.peg.261, 393130.11.peg.2625, 393130.11.peg.2761, 393130.11.peg.1833, 393130.11.peg.2737, 393130.11.peg.1843, 393130.11.peg.2733, 393130.11.peg.1587, 393130.11.peg.1953, 393130.11.peg.1499, 393130.11.peg.2985, 393130.11.peg.306, 393130.11.peg.2734, 393130.11.peg.1838, 393130.11.peg.305, 393130.11.peg.276, 393130.11.peg.1851, 393130.11.peg.275, 393130.11.peg.1367

Subsystem: Exchange/demand reaction